Steroid degradation in Streptomyces albus J1074
Subsystem of KEGG-2 (Salb-GEM), a genome-scale metabolic model of Streptomyces albus J1074. It holds 9 reactions and 14 genes.

- Oxygen + Cholesterol <=> Hydrogen peroxide + Cholest-4-en-3-one in the system. Cholesterol:oxygen oxidoreductase (EC 1.1.3.6), encoded by WP_003948550.1. Included by getKEGGModelFromOrganism (using HMMs)
- 3 Oxygen + 6 H+ + 6 Reduced ferredoxin + Cholest-4-en-3-one <=> 4 H2O + 6 Oxidized ferredoxin + Delta4-Dafachronic acid in the system. cholest-4-en-3-one,[reduced ferredoxin]:oxygen oxidoreductase [(25S)-3-oxocholest-4-en-26-oate forming] (EC 1.14.15.29), encoded by WP_003951357.1. Included by getKEGGModelFromOrganism (using HMMs)
- 3 Oxygen + 6 Reduced ferredoxin + Cholest-4-en-3-one <=> 4 H2O + 6 Oxidized ferredoxin + (25R)-3-Oxocholest-4-en-26-oate in the system. cholest-4-en-3-one,reduced [2Fe-2S] ferredoxin:oxygen oxidoreductase [(25R)-3-oxocholest-4-en-26-oate forming] (EC 1.14.15.28), encoded by WP_003951357.1. Included by getKEGGModelFromOrganism (using HMMs)
- NAD+ + Testosterone <=> NADH + H+ + Androstenedione in the system. testosterone:NAD+ 17-oxidoreductase (EC 1.1.1.51, 1.1.1.239), encoded by WP_003951438.1 or WP_003947165.1 or WP_003948181.1 or WP_003948717.1. Included by getKEGGModelFromOrganism (using HMMs)
- NADP+ + Testosterone <=> NADPH + H+ + Androstenedione in the system. testosterone:NADP+ 17-oxidoreductase (EC 1.1.1.51, 1.1.1.64), encoded by WP_003951438.1 or WP_003947165.1 or WP_003948181.1 or WP_003948717.1. Included by getKEGGModelFromOrganism (using HMMs)
- NAD+ + Epiandrosterone <=> NADH + H+ + 5alpha-Androstane-3,17-dione in the system. epiandrosterone:NAD+ oxidoreductase (EC 1.1.1.51), encoded by WP_003951438.1 or WP_003947165.1 or WP_003948181.1 or WP_003948717.1. Included by getKEGGModelFromOrganism (using HMMs)
- NAD+ + Dehydroepiandrosterone <=> NADH + H+ + 5-Androstene-3,17-dione in the system. dehydroepiandrosterone:NAD+ oxidoreductase (EC 1.1.1.51), encoded by WP_003951438.1 or WP_003947165.1 or WP_003948181.1 or WP_003948717.1. Included by getKEGGModelFromOrganism (using HMMs)
- ATP + CoA + 3-[(3aS,4S,7aS)-7a-Methyl-1,5-dioxo-octahydro-1H-inden-4-yl]propanoate <=> Diphosphate + AMP + 3-[(3aS,4S,7aS)-7a-Methyl-1,5-dioxo-octahydro-1H-inden-4-yl]propanoyl-CoA in the system. 3-[(3aS,4S,7aS)-7a-methyl-1,5-dioxo-octahydro-1H-inden-4-yl]propanoate:CoA ligase (AMP-forming) (EC 6.2.1.41), encoded by WP_015507662.1 or WP_106432096.1 or WP_041826607.1 or WP_015507663.1 or WP_003947254.1 or WP_003951702.1 or WP_015506821.1 or WP_003946499.1. Included by getKEGGModelFromOrganism (using HMMs)
- 9alpha-Hydroxyandrosta-1,4-diene-3,17-dione <=> 3-Hydroxy-9,10-secoandrosta-1,3,5(10)-triene-9,17-dione in the system. R09885, no gene assigned. Included by getKEGGModelFromOrganism (using HMMs). Spontaneous reaction

Genes: WP_003948550.1, WP_003951438.1, WP_003947165.1, WP_003948181.1, WP_003948717.1, WP_015507662.1, WP_106432096.1, WP_041826607.1, WP_015507663.1, WP_003947254.1, WP_003951702.1, WP_015506821.1, WP_003946499.1, WP_003951357.1